LYSINE METABOLISM in an organism or community that the file does not name
Subsystem of reduced_model_S34 (LewisLabUCSD/iCHO3K), a genome-scale metabolic model of an organism or community that the file does not name. It holds 21 reactions and 49 genes.

reaction | equation | compartment | EC | gene rule | PMID
Delta-1-Piperideine-6-carboxylate dehydrogenase | h2o + NAD+ + 2,3,4,5-tetrahydropyridine-2-carboxylate ⇌ 2 H+ + NADH + l 2 aminoadipate 6 semialdehyde c6h11no3 | cytosol | - | Aldh7a1 | -
AAPSAS | H+ + h2o + 2,3,4,5-tetrahydropyridine-2-carboxylate ⇌ l 2 aminoadipate 6 semialdehyde c6h11no3 | cytosol | - | Aldh7a1 | -
L-2-Aminoadipate-6-semialdehyde:NAD+ 6-oxidoreductase Lysine degradation EC:1.2.1.31 | h2o + NAD+ + l 2 aminoadipate 6 semialdehyde c6h11no3 ⇌ 2 H+ + NADH + l 2 aminoadipate c6h10no4 | cytosol | 1.2.1.31 | Aldh7a1 | -
L-2-aminoadipate shuttle (cytosol/mitochondria) | 2-oxoglutarate [mitochondrion] + l 2 aminoadipate c6h10no4 [cytosol] ⇌ 2-oxoglutarate [cytosol] + l 2 aminoadipate c6h10no4 [mitochondrion] | several | - | Slc25a21 | -
2-aminoadipate transaminase | 2-oxoglutarate + l 2 aminoadipate c6h10no4 ⇌ l-glutamate(1-) + 2 oxoadipate c6h6o5 | mitochondrion | 2.6.1.39 | Aadat | -
2-Oxoadipate:lipoamde 2-oxidoreductase(decarboxylating and acceptor-succinylating) (mitochondria) | CoA + NAD+ + 2 oxoadipate c6h6o5 → NADH + co2 + glutaryl coenzyme a | mitochondrion | 1.2.1.52, 1.2.4.2, 1.8.1.4 | (Ogdh and Dlst and Dld) or (Ogdhl and Dlst and Dld) or (Dhtkd1 and Dlst and Dld) | -
N6-(L-1,3-Dicarboxypropyl)-L-lysine:NAD+ oxidoreductase; N6-(L-1,3-Dicarboxypropyl)-L-lysine:NAD+ oxidoreductase (L-glutamate-forming) Lysine degradation EC:1.5.1.9 | h2o + NAD+ + l-saccharopinate(1-) ⇌ H+ + l-glutamate(1-) + NADH + l 2 aminoadipate 6 semialdehyde c6h11no3 | mitochondrion | 1.5.1.9 | Sccpdh or Aass | -
L-aminoadipate-semialdehyde dehydrogenase (NADH), mitochondrial | h2o + NAD+ + l 2 aminoadipate 6 semialdehyde c6h11no3 → 2 H+ + NADH + l 2 aminoadipate c6h10no4 | mitochondrion | 1.2.1.31 | Aldh7a1 | -
4-Trimethylammoniobutanoate,2-oxoglutarate:oxygen oxidoreductase (3-hydroxylating) | o2 + 2-oxoglutarate + 4-trimethylammoniobutanoate → co2 + succinate + l-carnitine | cytosol | 1.14.11.1 | Bbox1 | -
Protein Lysine, 2-Oxoglutarate:Oxygen Oxidoreductase (5-Hydroxylating) | H+ + o2 + 2-oxoglutarate + peptidyl-l-lysine → h2o + co2 + succinate + 5-Hydroxylysine | cytosol | - | Plod1 or Plod3 or Plod2 or Cercam | -
hydroxylysine kinase | gtp c10h12n5o14p3 + 5-Hydroxylysine → gdp c10h12n5o11p2 + 5-phosphonooxy-l-lysine | cytosol | 2.7.1.81 | Hykk | -
5-phosphonooxy-L-lysine phosphate-lyase | h2o + 5-phosphonooxy-l-lysine → ammonium + phosphate + l 2 aminoadipate 6 semialdehyde c6h11no3 | cytosol | 4, 4.2.3.134 | Phykpl | -
trimethyllysine dioxygenase | o2 + 2-oxoglutarate + n6,n6,n6-trimethyl-l-lysine → co2 + succinate + 3-hydroxy-n6,n6,n6-trimethyl-l-lysine | cytosol | 1.14.11.8 | Tmlhe | -
glycine hydroxymethyltransferase | H+ + 3-hydroxy-n6,n6,n6-trimethyl-l-lysine → glycine + 4-trimethylammoniobutanal | cytosol | 4.1.2.- | Shmt1 | -
4-trimethylaminobutyraldehyde dehydrogenase | h2o + NAD+ + 4-trimethylammoniobutanal → 2 H+ + NADH + 4-trimethylammoniobutanoate | cytosol | 1.2.1.47 | Aldh9a1 | -
HMR 6975 | s-adenosyl-l-methionine + peptidyl-l-lysine → s-adenosyl-l-homocysteine + protein n6-methyl-l-lysine | cytosol | - | Kmt2e or Kmt2c or Setd1a or Suv39h1 or Dot1l or Kmt2b or Nsd2 or Kmt5b or Ash1l or Kmt2a or Kmt5c or Setdb2 or Setd1b or Setdb1 or Setd7 or Nsd3 or Suv39h2 or Nsd1 or Kmt2d or Ehmt1 or Setd2 or Kmt5a or Smyd3 or Ehmt2 | -
S-Adenosyl-L-Methionine:Cytochrome-C-L-Lysine N6-Methyltransferase | s-adenosyl-l-methionine + protein n6-methyl-l-lysine → s-adenosyl-l-homocysteine + protein n6,n6-dimethyl-l-lysine | cytosol | - | Kmt2e or Kmt2c or Setd1a or Suv39h1 or Dot1l or Kmt2b or Nsd2 or Kmt5b or Ash1l or Kmt2a or Kmt5c or Setdb2 or Setd1b or Setdb1 or Setd7 or Nsd3 or Suv39h2 or Nsd1 or Kmt2d or Ehmt1 or Setd2 or Kmt5a or Smyd3 or Ehmt2 | -
S-Adenosyl-L-Methionine:Cytochrome-C-L-Lysine N6-Methyltransferase | s-adenosyl-l-methionine + protein n6,n6-dimethyl-l-lysine → s-adenosyl-l-homocysteine + protein n6,n6,n6-trimethyl-l-lysine | cytosol | - | Kmt2e or Kmt2c or Setd1a or Suv39h1 or Dot1l or Kmt2b or Nsd2 or Kmt5b or Ash1l or Kmt2a or Kmt5c or Setdb2 or Setd1b or Setdb1 or Setd7 or Nsd3 or Suv39h2 or Nsd1 or Kmt2d or Ehmt1 or Setd2 or Kmt5a or Smyd3 or Ehmt2 | -
Signal Peptidase I | h2o + protein n6,n6,n6-trimethyl-l-lysine → H+ + n6,n6,n6-trimethyl-l-lysine | cytosol | - | Spcs1 or Spcs2 or LOC100766720 or Sec11a or Sec11c | -
saccharopine dehydrogenase (NADP, L-lysine forming), mitochondrial | H+ + 2-oxoglutarate + NADPH + l-lysinium(1+) → h2o + NADP+ + l-saccharopinate(1-) | mitochondrion | 1.5.1.8 | Aass | -
saccharopine dehydrogenase (NAD, L-glutamate forming), mitochondrial | h2o + NADP+ + l-saccharopinate(1-) → H+ + l-glutamate(1-) + NADPH + l 2 aminoadipate 6 semialdehyde c6h11no3 | mitochondrion | 1.5.1.10, 1.5.1.9 | Sccpdh or Aass | -

Genes: Aldh7a1, Slc25a21, Ogdh, Dlst, Dld, Ogdhl, Dhtkd1, Phykpl, Bbox1, Shmt1, Kmt2e, Kmt2c, Setd1a, Suv39h1, Dot1l, Kmt2b, Nsd2, Kmt5b, Ash1l, Kmt2a, Kmt5c, Setdb2, Setd1b, Setdb1, Setd7, Nsd3, Suv39h2, Nsd1, Kmt2d, Ehmt1, Setd2, Kmt5a, Smyd3, Ehmt2, Spcs1, Spcs2, LOC100766720, Sec11a, Sec11c, Plod1, Plod3, Plod2, Cercam, Hykk, Aadat, Sccpdh, Aass, Aldh9a1, Tmlhe